817.0 (lanl/friendlyNets): Exchange and demand reactions
Organism: Bacteroides fragilis
68 reactions.

Boundary reactions, extracellular space, both ways: H+; Adenosine; Fumarate; Urea; Succinate; Pb; Deoxyuridine; PPi; L-Proline; Na+; Cd2+; Cbl; Inosine; Cytidine; Cu2+; Thymidine; chromate; K+; Phosphate; Deoxyadenosine; Zn2+; Uridine; Deoxycytidine; Spermidine; Xylose; Butyro-betaine; Deoxyguanosine; Putrescine; Glucuronate; XAN; Deoxyinosine; D-Galacturonate; Fe2+; L-Lactate; BET; Mn2+; Co2+; Guanosine; ARSENOBETAINE; Cl-; Hg2+; D-Malate; crotonobetaine; Mg; L-Fucose; Sulfate; Vitamin B12; Uracil; L-Lysine; Adenine; Calomide; Oxalate; Formate; H2O; fe3; O2; Methanol; CO2.
Boundary reactions, cytosol, leaves the system: S-Adenosyl-4-methylthio-2-oxobutanoate; Biomass; glycogen(n-1).
Boundary reactions, extracellular space, enters the system: Thiamin; Maltohexaose; GSH; Ca2+; Heme; BIOT; 1,2-Diacyl-sn-glycerol dioctadecanoyl.